Pathway: Protein export - Mycolicibacterium smegmatis INHR2
KEGG pathway msh03060
Organism: Mycolicibacterium smegmatis INHR2 (Prokaryotes > Bacteria > Actinomycetota > Mycolicibacterium)
Genes are placed on KEGG's reference pathway by orthology. The organism may not use every step.
Class: Genetic Information Processing > Folding, sorting and degradation

The protein export is the active transport of proteins from the cytoplasm to the exterior of the cell, or to the periplasmic compartment in Gram-negative bacteria. The sec dependent pathway is the general protein export system that transports newly synthesized proteins into or across the cell membrane. The translocation channel is formed from a conserved trimeric membrane protein complex, called the Sec61/SecY complex. The twin-arginine translocation (Tat) pathway is another protein transport system that transports folded proteins in bacteria, archaea, and chloroplasts. Many Tat systems comprise three functionally different membrane proteins, TatA, TatB, and TatC, but TatA and TatE seem to have overlapping functions, with TatA having by far the more important role.

Genes:
* LI98_07410: preprotein translocase subunit SecY [K03076]
* LI98_06700: preprotein translocase subunit SecE [K03073]
* LI98_15370: preprotein translocase subunit SecG [K03075]
* LI98_14745: preprotein translocase subunit SecD [K03072]
* LI98_14750: preprotein translocase subunit SecF [K03074]
* LI98_14740: preprotein translocase subunit YajC [K03210]
* LI98_34275: protein translocase component YidC [K03217]
* LI98_09385: preprotein translocase subunit SecA [K03070; EC 7.4.2.8]
* secA (LI98_18175): preprotein translocase subunit SecA [K03070; EC 7.4.2.8]
* LI98_12090: signal recognition particle [K03106; EC 3.6.5.4]
* LI98_12060: cell division protein FtsY [K03110]
* LI98_21080: membrane protein [K01551; EC 7.3.2.7, 7.3.-.-]
* LI98_19320: preprotein translocase subunit TatA [K03116]
* LI98_25080: preprotein translocase subunit TatB [K03117]
* LI98_19315: preprotein translocase subunit TatC [K03118]
* LI98_12145: signal peptidase I [K03100; EC 3.4.21.89]
* LI98_15790: peptidase A8 [K03101; EC 3.4.23.36]
